One subsystem of AGORA2 Staphylococcus aureus subsp aureus CIG2018, a genome-scale metabolic model of Staphylococcus aureus subsp aureus CIG2018, version 2.01: 7 reactions and 4 genes.

1. 5-aminosalicylic acid acetylation
   5-Aminosalicylic Acid (Mesalamine) [extracellular space] + Acetyl-CoA [cytosol] → N-Acetyl-5-Aminosalicylic Acid [extracellular space] + CoA [cytosol]
   Genes: 931450.3.532_49.peg

2. Glycerone Phosphate Phosphohydrolase (Fostamatinib)
   O2 [extracellular space] + R788 (Fostamatinib) [extracellular space] → CO2 [extracellular space] + H+ [cytosol] + phosphate [cytosol] + R406 [extracellular space]
   Genes: 931450.3.461.peg

3. Chloramphenicol Microbiota nitroreduction
   Chloramphenicol + H+ + NADPH ⇌ H2O + NADP+ + Nitrosochloramphenicol  (cytosol)
   Genes: 931450.3.357.peg

4. Clonazepam Microbiota nitroreduction
   Clonazepam + 3 H+ + 3 NADPH ⇌ 7-Aminoclonazepam + 2 H2O + 3 NADP+  (cytosol)
   Genes: 931450.3.357.peg

5. Cytidine Deaminase (Gemcitabine)
   Gemcitabine + H2O + H+ → 2,2-Difluorodeoxyuridine + Ammonium  (cytosol)
   Genes: 931450.3.1924.peg

6. 5-aminosalicylic acid acetylation
   Acetyl-CoA [cytosol] + Isoniazid [extracellular space] ⇌ N-Acetylisoniazid [extracellular space] + CoA [cytosol]
   Genes: 931450.3.532_49.peg

7. Nitrazepam Microbiota nitroreduction
   3 H+ + 3 NADPH + Nitrazepam, Benzalin, Neozepam ⇌ 7-Amino Nitrozepam + 2 H2O + 3 NADP+  (cytosol)
   Genes: 931450.3.357.peg

Subsystem: Drug metabolism